Transport reactions in Homo sapiens (part 25 of 27)
Subsystem of ecModel (SysBioChalmers/EnzymeConstrained_humanModels), a genome-scale metabolic model of Homo sapiens. It holds 5462 reactions and 575 genes.

4947. Transport of 1-Dihomo-Linolenoylglycerophosphocholine (20:3, Delta 8, 11, 14), Lysopc A C20:3 (arm) (arm_PCHOLN203_HSABCt)
   ATP + H2O + 1-Dihomo-Linolenoylglycerophosphocholine (20:3, Delta 8, 11, 14), Lysopc A C20:3 -> pmet_PCHOLN203_HSABCt  (cytosol)
   Genes: ABCB4 or ATP8B1 or ATP8B2 or ABCA1 or ATP10A

4948. Transport of 1-Dihomo-Linolenoylglycerophosphocholine (20:3, Delta 8, 11, 14), Lysopc A C20:3 (No1) (PCHOLN203_HSABCtNo1)
   9.4162e-05 prot_P21439 [extracellular] + pmet_PCHOLN203_HSABCt [cytosol] -> ADP [cytosol] + H+ [cytosol] + Pi [cytosol] + 1-Dihomo-Linolenoylglycerophosphocholine (20:3, Delta 8, 11, 14), Lysopc A C20:3 [extracellular]
   Genes: ABCB4

4949. Transport of 1-Dihomo-Linolenoylglycerophosphocholine (20:3, Delta 8, 11, 14), Lysopc A C20:3 (No2) (PCHOLN203_HSABCtNo2)
   2.1786e-06 prot_O43520 [extracellular] + pmet_PCHOLN203_HSABCt [cytosol] -> ADP [cytosol] + H+ [cytosol] + Pi [cytosol] + 1-Dihomo-Linolenoylglycerophosphocholine (20:3, Delta 8, 11, 14), Lysopc A C20:3 [extracellular]
   Genes: ATP8B1

4950. Transport of 1-Dihomo-Linolenoylglycerophosphocholine (20:3, Delta 8, 11, 14), Lysopc A C20:3 (No3) (PCHOLN203_HSABCtNo3)
   2.1786e-06 prot_P98198 [extracellular] + pmet_PCHOLN203_HSABCt [cytosol] -> ADP [cytosol] + H+ [cytosol] + Pi [cytosol] + 1-Dihomo-Linolenoylglycerophosphocholine (20:3, Delta 8, 11, 14), Lysopc A C20:3 [extracellular]
   Genes: ATP8B2

4951. Transport of 1-Dihomo-Linolenoylglycerophosphocholine (20:3, Delta 8, 11, 14), Lysopc A C20:3 (No4) (PCHOLN203_HSABCtNo4)
   9.4162e-05 prot_O95477 [extracellular] + pmet_PCHOLN203_HSABCt [cytosol] -> ADP [cytosol] + H+ [cytosol] + Pi [cytosol] + 1-Dihomo-Linolenoylglycerophosphocholine (20:3, Delta 8, 11, 14), Lysopc A C20:3 [extracellular]
   Genes: ABCA1

4952. Transport of 1-Dihomo-Linolenoylglycerophosphocholine (20:3, Delta 8, 11, 14), Lysopc A C20:3 (No5) (PCHOLN203_HSABCtNo5)
   2.1786e-06 prot_O60312 [extracellular] + pmet_PCHOLN203_HSABCt [cytosol] -> ADP [cytosol] + H+ [cytosol] + Pi [cytosol] + 1-Dihomo-Linolenoylglycerophosphocholine (20:3, Delta 8, 11, 14), Lysopc A C20:3 [extracellular]
   Genes: ATP10A

4953. Transport of 1-Eicosatetraenoylglycerophosphocholine (Delta 8, 11, 14, 17), Sn1-Lpc (20:4), Vescicular (PCHOLN204_HSt1e), EC 3.6.3.44, 3.6.3.1
   1-Eicosatetraenoylglycerophosphocholine (Delta 8, 11, 14, 17), Sn1-Lpc (20:4) [extracellular] -> 1-Eicosatetraenoylglycerophosphocholine (Delta 8, 11, 14, 17), Sn1-Lpc (20:4) [cytosol]

4954. Transport of 1-Eicosatetraenoylglycerophosphocholine (Delta 8, 11, 14, 17), Sn1-Lpc (20:4) (arm) (arm_PCHOLN204_HSABCt)
   ATP + H2O + 1-Eicosatetraenoylglycerophosphocholine (Delta 8, 11, 14, 17), Sn1-Lpc (20:4) -> pmet_PCHOLN204_HSABCt  (cytosol)
   Genes: ABCB4 or ATP8B1 or ATP8B2 or ABCA1 or ATP10A

4955. Transport of 1-Eicosatetraenoylglycerophosphocholine (Delta 8, 11, 14, 17), Sn1-Lpc (20:4) (No1) (PCHOLN204_HSABCtNo1)
   9.4162e-05 prot_P21439 [extracellular] + pmet_PCHOLN204_HSABCt [cytosol] -> ADP [cytosol] + H+ [cytosol] + Pi [cytosol] + 1-Eicosatetraenoylglycerophosphocholine (Delta 8, 11, 14, 17), Sn1-Lpc (20:4) [extracellular]
   Genes: ABCB4

4956. Transport of 1-Eicosatetraenoylglycerophosphocholine (Delta 8, 11, 14, 17), Sn1-Lpc (20:4) (No2) (PCHOLN204_HSABCtNo2)
   2.1786e-06 prot_O43520 [extracellular] + pmet_PCHOLN204_HSABCt [cytosol] -> ADP [cytosol] + H+ [cytosol] + Pi [cytosol] + 1-Eicosatetraenoylglycerophosphocholine (Delta 8, 11, 14, 17), Sn1-Lpc (20:4) [extracellular]
   Genes: ATP8B1

4957. Transport of 1-Eicosatetraenoylglycerophosphocholine (Delta 8, 11, 14, 17), Sn1-Lpc (20:4) (No3) (PCHOLN204_HSABCtNo3)
   2.1786e-06 prot_P98198 [extracellular] + pmet_PCHOLN204_HSABCt [cytosol] -> ADP [cytosol] + H+ [cytosol] + Pi [cytosol] + 1-Eicosatetraenoylglycerophosphocholine (Delta 8, 11, 14, 17), Sn1-Lpc (20:4) [extracellular]
   Genes: ATP8B2

4958. Transport of 1-Eicosatetraenoylglycerophosphocholine (Delta 8, 11, 14, 17), Sn1-Lpc (20:4) (No4) (PCHOLN204_HSABCtNo4)
   9.4162e-05 prot_O95477 [extracellular] + pmet_PCHOLN204_HSABCt [cytosol] -> ADP [cytosol] + H+ [cytosol] + Pi [cytosol] + 1-Eicosatetraenoylglycerophosphocholine (Delta 8, 11, 14, 17), Sn1-Lpc (20:4) [extracellular]
   Genes: ABCA1

4959. Transport of 1-Eicosatetraenoylglycerophosphocholine (Delta 8, 11, 14, 17), Sn1-Lpc (20:4) (No5) (PCHOLN204_HSABCtNo5)
   2.1786e-06 prot_O60312 [extracellular] + pmet_PCHOLN204_HSABCt [cytosol] -> ADP [cytosol] + H+ [cytosol] + Pi [cytosol] + 1-Eicosatetraenoylglycerophosphocholine (Delta 8, 11, 14, 17), Sn1-Lpc (20:4) [extracellular]
   Genes: ATP10A

4960. Transport of 1-Eicosapentenoylglycerophosphocholine (Delta 5, 8, 11, 14, 17), Sn1-Lpc (20:5), Vescicular (PCHOLN205_HSt1e), EC 3.6.3.44, 3.6.3.1
   1-Eicosapentenoylglycerophosphocholine (Delta 5, 8, 11, 14, 17), Sn1-Lpc (20:5) [extracellular] -> 1-Eicosapentenoylglycerophosphocholine (Delta 5, 8, 11, 14, 17), Sn1-Lpc (20:5) [cytosol]

4961. Transport of 1-Eicosapentenoylglycerophosphocholine (Delta 5, 8, 11, 14, 17), Sn1-Lpc (20:5) (arm) (arm_PCHOLN205_HSABCt)
   ATP + H2O + 1-Eicosapentenoylglycerophosphocholine (Delta 5, 8, 11, 14, 17), Sn1-Lpc (20:5) -> pmet_PCHOLN205_HSABCt  (cytosol)
   Genes: ABCB4 or ATP8B1 or ATP8B2 or ABCA1 or ATP10A

4962. Transport of 1-Eicosapentenoylglycerophosphocholine (Delta 5, 8, 11, 14, 17), Sn1-Lpc (20:5) (No1) (PCHOLN205_HSABCtNo1)
   9.4162e-05 prot_P21439 [extracellular] + pmet_PCHOLN205_HSABCt [cytosol] -> ADP [cytosol] + H+ [cytosol] + Pi [cytosol] + 1-Eicosapentenoylglycerophosphocholine (Delta 5, 8, 11, 14, 17), Sn1-Lpc (20:5) [extracellular]
   Genes: ABCB4

4963. Transport of 1-Eicosapentenoylglycerophosphocholine (Delta 5, 8, 11, 14, 17), Sn1-Lpc (20:5) (No2) (PCHOLN205_HSABCtNo2)
   2.1786e-06 prot_O43520 [extracellular] + pmet_PCHOLN205_HSABCt [cytosol] -> ADP [cytosol] + H+ [cytosol] + Pi [cytosol] + 1-Eicosapentenoylglycerophosphocholine (Delta 5, 8, 11, 14, 17), Sn1-Lpc (20:5) [extracellular]
   Genes: ATP8B1

4964. Transport of 1-Eicosapentenoylglycerophosphocholine (Delta 5, 8, 11, 14, 17), Sn1-Lpc (20:5) (No3) (PCHOLN205_HSABCtNo3)
   2.1786e-06 prot_P98198 [extracellular] + pmet_PCHOLN205_HSABCt [cytosol] -> ADP [cytosol] + H+ [cytosol] + Pi [cytosol] + 1-Eicosapentenoylglycerophosphocholine (Delta 5, 8, 11, 14, 17), Sn1-Lpc (20:5) [extracellular]
   Genes: ATP8B2

4965. Transport of 1-Eicosapentenoylglycerophosphocholine (Delta 5, 8, 11, 14, 17), Sn1-Lpc (20:5) (No4) (PCHOLN205_HSABCtNo4)
   9.4162e-05 prot_O95477 [extracellular] + pmet_PCHOLN205_HSABCt [cytosol] -> ADP [cytosol] + H+ [cytosol] + Pi [cytosol] + 1-Eicosapentenoylglycerophosphocholine (Delta 5, 8, 11, 14, 17), Sn1-Lpc (20:5) [extracellular]
   Genes: ABCA1

4966. Transport of 1-Eicosapentenoylglycerophosphocholine (Delta 5, 8, 11, 14, 17), Sn1-Lpc (20:5) (No5) (PCHOLN205_HSABCtNo5)
   2.1786e-06 prot_O60312 [extracellular] + pmet_PCHOLN205_HSABCt [cytosol] -> ADP [cytosol] + H+ [cytosol] + Pi [cytosol] + 1-Eicosapentenoylglycerophosphocholine (Delta 5, 8, 11, 14, 17), Sn1-Lpc (20:5) [extracellular]
   Genes: ATP10A

4967. Transport of 1-Docosatetraenoylglycerophosphocholine (Delta 7, 10, 13, 16), Sn1-Lpc (22:4), Vescicular (PCHOLN224_HSt1e), EC 3.6.3.44, 3.6.3.1
   1-Docosatetraenoylglycerophosphocholine (Delta 7, 10, 13, 16), Sn1-Lpc (22:4) [extracellular] -> 1-Docosatetraenoylglycerophosphocholine (Delta 7, 10, 13, 16), Sn1-Lpc (22:4) [cytosol]

4968. Transport of 1-Docosatetraenoylglycerophosphocholine (Delta 7, 10, 13, 16), Sn1-Lpc (22:4) (arm) (arm_PCHOLN224_HSABCt)
   ATP + H2O + 1-Docosatetraenoylglycerophosphocholine (Delta 7, 10, 13, 16), Sn1-Lpc (22:4) -> pmet_PCHOLN224_HSABCt  (cytosol)
   Genes: ABCB4 or ATP8B1 or ATP8B2 or ABCA1 or ATP10A

4969. Transport of 1-Docosatetraenoylglycerophosphocholine (Delta 7, 10, 13, 16), Sn1-Lpc (22:4) (No1) (PCHOLN224_HSABCtNo1)
   9.4162e-05 prot_P21439 [extracellular] + pmet_PCHOLN224_HSABCt [cytosol] -> ADP [cytosol] + H+ [cytosol] + Pi [cytosol] + 1-Docosatetraenoylglycerophosphocholine (Delta 7, 10, 13, 16), Sn1-Lpc (22:4) [extracellular]
   Genes: ABCB4

4970. Transport of 1-Docosatetraenoylglycerophosphocholine (Delta 7, 10, 13, 16), Sn1-Lpc (22:4) (No2) (PCHOLN224_HSABCtNo2)
   2.1786e-06 prot_O43520 [extracellular] + pmet_PCHOLN224_HSABCt [cytosol] -> ADP [cytosol] + H+ [cytosol] + Pi [cytosol] + 1-Docosatetraenoylglycerophosphocholine (Delta 7, 10, 13, 16), Sn1-Lpc (22:4) [extracellular]
   Genes: ATP8B1

4971. Transport of 1-Docosatetraenoylglycerophosphocholine (Delta 7, 10, 13, 16), Sn1-Lpc (22:4) (No3) (PCHOLN224_HSABCtNo3)
   2.1786e-06 prot_P98198 [extracellular] + pmet_PCHOLN224_HSABCt [cytosol] -> ADP [cytosol] + H+ [cytosol] + Pi [cytosol] + 1-Docosatetraenoylglycerophosphocholine (Delta 7, 10, 13, 16), Sn1-Lpc (22:4) [extracellular]
   Genes: ATP8B2

4972. Transport of 1-Docosatetraenoylglycerophosphocholine (Delta 7, 10, 13, 16), Sn1-Lpc (22:4) (No4) (PCHOLN224_HSABCtNo4)
   9.4162e-05 prot_O95477 [extracellular] + pmet_PCHOLN224_HSABCt [cytosol] -> ADP [cytosol] + H+ [cytosol] + Pi [cytosol] + 1-Docosatetraenoylglycerophosphocholine (Delta 7, 10, 13, 16), Sn1-Lpc (22:4) [extracellular]
   Genes: ABCA1

4973. Transport of 1-Docosatetraenoylglycerophosphocholine (Delta 7, 10, 13, 16), Sn1-Lpc (22:4) (No5) (PCHOLN224_HSABCtNo5)
   2.1786e-06 prot_O60312 [extracellular] + pmet_PCHOLN224_HSABCt [cytosol] -> ADP [cytosol] + H+ [cytosol] + Pi [cytosol] + 1-Docosatetraenoylglycerophosphocholine (Delta 7, 10, 13, 16), Sn1-Lpc (22:4) [extracellular]
   Genes: ATP10A

4974. Transport of 1-Docosapentenoylglycerophosphocholine (Delta 7, 10, 13, 16, 19), Sn1-Lpc (22:5)-W3, Vescicular (PCHOLN225_HSt1e), EC 3.6.3.44, 3.6.3.1
   1-Docosapentenoylglycerophosphocholine (Delta 7, 10, 13, 16, 19), Sn1-Lpc (22:5)-W3 [extracellular] -> 1-Docosapentenoylglycerophosphocholine (Delta 7, 10, 13, 16, 19), Sn1-Lpc (22:5)-W3 [cytosol]

4975. Transport of 1-Docosapentenoylglycerophosphocholine (Delta 7, 10, 13, 16, 19), Sn1-Lpc (22:5)-W3 (arm) (arm_PCHOLN225_HSABCt)
   ATP + H2O + 1-Docosapentenoylglycerophosphocholine (Delta 7, 10, 13, 16, 19), Sn1-Lpc (22:5)-W3 -> pmet_PCHOLN225_HSABCt  (cytosol)
   Genes: ABCB4 or ATP8B1 or ATP8B2 or ABCA1 or ATP10A

4976. Transport of 1-Docosapentenoylglycerophosphocholine (Delta 7, 10, 13, 16, 19), Sn1-Lpc (22:5)-W3 (No1) (PCHOLN225_HSABCtNo1)
   9.4162e-05 prot_P21439 [extracellular] + pmet_PCHOLN225_HSABCt [cytosol] -> ADP [cytosol] + H+ [cytosol] + Pi [cytosol] + 1-Docosapentenoylglycerophosphocholine (Delta 7, 10, 13, 16, 19), Sn1-Lpc (22:5)-W3 [extracellular]
   Genes: ABCB4

4977. Transport of 1-Docosapentenoylglycerophosphocholine (Delta 7, 10, 13, 16, 19), Sn1-Lpc (22:5)-W3 (No2) (PCHOLN225_HSABCtNo2)
   2.1786e-06 prot_O43520 [extracellular] + pmet_PCHOLN225_HSABCt [cytosol] -> ADP [cytosol] + H+ [cytosol] + Pi [cytosol] + 1-Docosapentenoylglycerophosphocholine (Delta 7, 10, 13, 16, 19), Sn1-Lpc (22:5)-W3 [extracellular]
   Genes: ATP8B1

4978. Transport of 1-Docosapentenoylglycerophosphocholine (Delta 7, 10, 13, 16, 19), Sn1-Lpc (22:5)-W3 (No3) (PCHOLN225_HSABCtNo3)
   2.1786e-06 prot_P98198 [extracellular] + pmet_PCHOLN225_HSABCt [cytosol] -> ADP [cytosol] + H+ [cytosol] + Pi [cytosol] + 1-Docosapentenoylglycerophosphocholine (Delta 7, 10, 13, 16, 19), Sn1-Lpc (22:5)-W3 [extracellular]
   Genes: ATP8B2

4979. Transport of 1-Docosapentenoylglycerophosphocholine (Delta 7, 10, 13, 16, 19), Sn1-Lpc (22:5)-W3 (No4) (PCHOLN225_HSABCtNo4)
   9.4162e-05 prot_O95477 [extracellular] + pmet_PCHOLN225_HSABCt [cytosol] -> ADP [cytosol] + H+ [cytosol] + Pi [cytosol] + 1-Docosapentenoylglycerophosphocholine (Delta 7, 10, 13, 16, 19), Sn1-Lpc (22:5)-W3 [extracellular]
   Genes: ABCA1

4980. Transport of 1-Docosapentenoylglycerophosphocholine (Delta 7, 10, 13, 16, 19), Sn1-Lpc (22:5)-W3 (No5) (PCHOLN225_HSABCtNo5)
   2.1786e-06 prot_O60312 [extracellular] + pmet_PCHOLN225_HSABCt [cytosol] -> ADP [cytosol] + H+ [cytosol] + Pi [cytosol] + 1-Docosapentenoylglycerophosphocholine (Delta 7, 10, 13, 16, 19), Sn1-Lpc (22:5)-W3 [extracellular]
   Genes: ATP10A

4981. Transport of 1-Docosapentenoylglycerophosphocholine (Delta 4, 7, 10, 13, 16), Sn1-Lpc (22:5)-W6, Vescicular (PCHOLN2254_HSt1e), EC 3.6.3.44, 3.6.3.1
   1-Docosapentenoylglycerophosphocholine (Delta 4, 7, 10, 13, 16), Sn1-Lpc (22:5)-W6 [extracellular] -> 1-Docosapentenoylglycerophosphocholine (Delta 4, 7, 10, 13, 16), Sn1-Lpc (22:5)-W6 [cytosol]

4982. Transport of 1-Docosapentenoylglycerophosphocholine (Delta 4, 7, 10, 13, 16), Sn1-Lpc (22:5)-W6 (arm) (arm_PCHOLN2254_HSABCt)
   ATP + H2O + 1-Docosapentenoylglycerophosphocholine (Delta 4, 7, 10, 13, 16), Sn1-Lpc (22:5)-W6 -> pmet_PCHOLN2254_HSABCt  (cytosol)
   Genes: ABCB4 or ATP8B1 or ATP8B2 or ABCA1 or ATP10A

4983. Transport of 1-Docosapentenoylglycerophosphocholine (Delta 4, 7, 10, 13, 16), Sn1-Lpc (22:5)-W6 (No1) (PCHOLN2254_HSABCtNo1)
   9.4162e-05 prot_P21439 [extracellular] + pmet_PCHOLN2254_HSABCt [cytosol] -> ADP [cytosol] + H+ [cytosol] + Pi [cytosol] + 1-Docosapentenoylglycerophosphocholine (Delta 4, 7, 10, 13, 16), Sn1-Lpc (22:5)-W6 [extracellular]
   Genes: ABCB4

4984. Transport of 1-Docosapentenoylglycerophosphocholine (Delta 4, 7, 10, 13, 16), Sn1-Lpc (22:5)-W6 (No2) (PCHOLN2254_HSABCtNo2)
   2.1786e-06 prot_O43520 [extracellular] + pmet_PCHOLN2254_HSABCt [cytosol] -> ADP [cytosol] + H+ [cytosol] + Pi [cytosol] + 1-Docosapentenoylglycerophosphocholine (Delta 4, 7, 10, 13, 16), Sn1-Lpc (22:5)-W6 [extracellular]
   Genes: ATP8B1

4985. Transport of 1-Docosapentenoylglycerophosphocholine (Delta 4, 7, 10, 13, 16), Sn1-Lpc (22:5)-W6 (No3) (PCHOLN2254_HSABCtNo3)
   2.1786e-06 prot_P98198 [extracellular] + pmet_PCHOLN2254_HSABCt [cytosol] -> ADP [cytosol] + H+ [cytosol] + Pi [cytosol] + 1-Docosapentenoylglycerophosphocholine (Delta 4, 7, 10, 13, 16), Sn1-Lpc (22:5)-W6 [extracellular]
   Genes: ATP8B2

4986. Transport of 1-Docosapentenoylglycerophosphocholine (Delta 4, 7, 10, 13, 16), Sn1-Lpc (22:5)-W6 (No4) (PCHOLN2254_HSABCtNo4)
   9.4162e-05 prot_O95477 [extracellular] + pmet_PCHOLN2254_HSABCt [cytosol] -> ADP [cytosol] + H+ [cytosol] + Pi [cytosol] + 1-Docosapentenoylglycerophosphocholine (Delta 4, 7, 10, 13, 16), Sn1-Lpc (22:5)-W6 [extracellular]
   Genes: ABCA1

4987. Transport of 1-Docosapentenoylglycerophosphocholine (Delta 4, 7, 10, 13, 16), Sn1-Lpc (22:5)-W6 (No5) (PCHOLN2254_HSABCtNo5)
   2.1786e-06 prot_O60312 [extracellular] + pmet_PCHOLN2254_HSABCt [cytosol] -> ADP [cytosol] + H+ [cytosol] + Pi [cytosol] + 1-Docosapentenoylglycerophosphocholine (Delta 4, 7, 10, 13, 16), Sn1-Lpc (22:5)-W6 [extracellular]
   Genes: ATP10A

4988. Transport of 1-Docosahexenoylglycerophosphocholine (Delta 4, 7, 10, 13, 16, 19), Sn1-Lpc (22:6), Vescicular (PCHLN225_HSt1e), EC 3.6.3.44, 3.6.3.1
   1-Docosahexenoylglycerophosphocholine (Delta 4, 7, 10, 13, 16, 19), Sn1-Lpc (22:6) [extracellular] -> 1-Docosahexenoylglycerophosphocholine (Delta 4, 7, 10, 13, 16, 19), Sn1-Lpc (22:6) [cytosol]

4989. Transport of 1-Docosahexenoylglycerophosphocholine (Delta 4, 7, 10, 13, 16, 19), Sn1-Lpc (22:6) (arm) (arm_PCHLN225_HSABCt)
   ATP + H2O + 1-Docosahexenoylglycerophosphocholine (Delta 4, 7, 10, 13, 16, 19), Sn1-Lpc (22:6) -> pmet_PCHLN225_HSABCt  (cytosol)
   Genes: ABCB4 or ATP8B1 or ATP8B2 or ABCA1 or ATP10A

4990. Transport of 1-Docosahexenoylglycerophosphocholine (Delta 4, 7, 10, 13, 16, 19), Sn1-Lpc (22:6) (No1) (PCHLN225_HSABCtNo1)
   9.4162e-05 prot_P21439 [extracellular] + pmet_PCHLN225_HSABCt [cytosol] -> ADP [cytosol] + H+ [cytosol] + Pi [cytosol] + 1-Docosahexenoylglycerophosphocholine (Delta 4, 7, 10, 13, 16, 19), Sn1-Lpc (22:6) [extracellular]
   Genes: ABCB4

4991. Transport of 1-Docosahexenoylglycerophosphocholine (Delta 4, 7, 10, 13, 16, 19), Sn1-Lpc (22:6) (No2) (PCHLN225_HSABCtNo2)
   2.1786e-06 prot_O43520 [extracellular] + pmet_PCHLN225_HSABCt [cytosol] -> ADP [cytosol] + H+ [cytosol] + Pi [cytosol] + 1-Docosahexenoylglycerophosphocholine (Delta 4, 7, 10, 13, 16, 19), Sn1-Lpc (22:6) [extracellular]
   Genes: ATP8B1

4992. Transport of 1-Docosahexenoylglycerophosphocholine (Delta 4, 7, 10, 13, 16, 19), Sn1-Lpc (22:6) (No3) (PCHLN225_HSABCtNo3)
   2.1786e-06 prot_P98198 [extracellular] + pmet_PCHLN225_HSABCt [cytosol] -> ADP [cytosol] + H+ [cytosol] + Pi [cytosol] + 1-Docosahexenoylglycerophosphocholine (Delta 4, 7, 10, 13, 16, 19), Sn1-Lpc (22:6) [extracellular]
   Genes: ATP8B2

4993. Transport of 1-Docosahexenoylglycerophosphocholine (Delta 4, 7, 10, 13, 16, 19), Sn1-Lpc (22:6) (No4) (PCHLN225_HSABCtNo4)
   9.4162e-05 prot_O95477 [extracellular] + pmet_PCHLN225_HSABCt [cytosol] -> ADP [cytosol] + H+ [cytosol] + Pi [cytosol] + 1-Docosahexenoylglycerophosphocholine (Delta 4, 7, 10, 13, 16, 19), Sn1-Lpc (22:6) [extracellular]
   Genes: ABCA1

4994. Transport of 1-Docosahexenoylglycerophosphocholine (Delta 4, 7, 10, 13, 16, 19), Sn1-Lpc (22:6) (No5) (PCHLN225_HSABCtNo5)
   2.1786e-06 prot_O60312 [extracellular] + pmet_PCHLN225_HSABCt [cytosol] -> ADP [cytosol] + H+ [cytosol] + Pi [cytosol] + 1-Docosahexenoylglycerophosphocholine (Delta 4, 7, 10, 13, 16, 19), Sn1-Lpc (22:6) [extracellular]
   Genes: ATP10A

4995. Transport of 1-Lignocericylglycerophosphocholine (24:0), Lysopc A C24, Vescicular (PCHOLN264_HSt1e), EC 3.6.3.44, 3.6.3.1
   1-Lignocericylglycerophosphocholine (24:0), Lysopc A C24 [extracellular] -> 1-Lignocericylglycerophosphocholine (24:0), Lysopc A C24 [cytosol]

4996. Transport of 1-Lignocericylglycerophosphocholine (24:0), Lysopc A C24 (arm) (arm_PCHOLN264_HSABCt)
   ATP + H2O + 1-Lignocericylglycerophosphocholine (24:0), Lysopc A C24 -> pmet_PCHOLN264_HSABCt  (cytosol)
   Genes: ABCB4 or ATP8B1 or ATP8B2 or ABCA1 or ATP10A

4997. Transport of 1-Lignocericylglycerophosphocholine (24:0), Lysopc A C24 (No1) (PCHOLN264_HSABCtNo1)
   9.4162e-05 prot_P21439 [extracellular] + pmet_PCHOLN264_HSABCt [cytosol] -> ADP [cytosol] + H+ [cytosol] + Pi [cytosol] + 1-Lignocericylglycerophosphocholine (24:0), Lysopc A C24 [extracellular]
   Genes: ABCB4

4998. Transport of 1-Lignocericylglycerophosphocholine (24:0), Lysopc A C24 (No2) (PCHOLN264_HSABCtNo2)
   2.1786e-06 prot_O43520 [extracellular] + pmet_PCHOLN264_HSABCt [cytosol] -> ADP [cytosol] + H+ [cytosol] + Pi [cytosol] + 1-Lignocericylglycerophosphocholine (24:0), Lysopc A C24 [extracellular]
   Genes: ATP8B1

4999. Transport of 1-Lignocericylglycerophosphocholine (24:0), Lysopc A C24 (No3) (PCHOLN264_HSABCtNo3)
   2.1786e-06 prot_P98198 [extracellular] + pmet_PCHOLN264_HSABCt [cytosol] -> ADP [cytosol] + H+ [cytosol] + Pi [cytosol] + 1-Lignocericylglycerophosphocholine (24:0), Lysopc A C24 [extracellular]
   Genes: ATP8B2

5000. Transport of 1-Lignocericylglycerophosphocholine (24:0), Lysopc A C24 (No4) (PCHOLN264_HSABCtNo4)
   9.4162e-05 prot_O95477 [extracellular] + pmet_PCHOLN264_HSABCt [cytosol] -> ADP [cytosol] + H+ [cytosol] + Pi [cytosol] + 1-Lignocericylglycerophosphocholine (24:0), Lysopc A C24 [extracellular]
   Genes: ABCA1

5001. Transport of 1-Lignocericylglycerophosphocholine (24:0), Lysopc A C24 (No5) (PCHOLN264_HSABCtNo5)
   2.1786e-06 prot_O60312 [extracellular] + pmet_PCHOLN264_HSABCt [cytosol] -> ADP [cytosol] + H+ [cytosol] + Pi [cytosol] + 1-Lignocericylglycerophosphocholine (24:0), Lysopc A C24 [extracellular]
   Genes: ATP10A

5002. Transport of 1-Oleoylglycerophosphocholine (Delta 9), Vescicular (PCHOLOLE_HSt1e), EC 3.6.3.44, 3.6.3.1
   1-Oleoylglycerophosphocholine (Delta 9) [extracellular] -> 1-Oleoylglycerophosphocholine (Delta 9) [cytosol]

5003. Transport of 1-Oleoylglycerophosphocholine (Delta 9) (arm) (arm_PCHOLOLE_HSABCt)
   ATP + H2O + 1-Oleoylglycerophosphocholine (Delta 9) -> pmet_PCHOLOLE_HSABCt  (cytosol)
   Genes: ABCB4 or ATP8B1 or ATP8B2 or ABCA1 or ATP10A

5004. Transport of 1-Oleoylglycerophosphocholine (Delta 9) (No1) (PCHOLOLE_HSABCtNo1)
   9.4162e-05 prot_P21439 [extracellular] + pmet_PCHOLOLE_HSABCt [cytosol] -> ADP [cytosol] + H+ [cytosol] + Pi [cytosol] + 1-Oleoylglycerophosphocholine (Delta 9) [extracellular]
   Genes: ABCB4

5005. Transport of 1-Oleoylglycerophosphocholine (Delta 9) (No2) (PCHOLOLE_HSABCtNo2)
   2.1786e-06 prot_O43520 [extracellular] + pmet_PCHOLOLE_HSABCt [cytosol] -> ADP [cytosol] + H+ [cytosol] + Pi [cytosol] + 1-Oleoylglycerophosphocholine (Delta 9) [extracellular]
   Genes: ATP8B1

5006. Transport of 1-Oleoylglycerophosphocholine (Delta 9) (No3) (PCHOLOLE_HSABCtNo3)
   2.1786e-06 prot_P98198 [extracellular] + pmet_PCHOLOLE_HSABCt [cytosol] -> ADP [cytosol] + H+ [cytosol] + Pi [cytosol] + 1-Oleoylglycerophosphocholine (Delta 9) [extracellular]
   Genes: ATP8B2

5007. Transport of 1-Oleoylglycerophosphocholine (Delta 9) (No4) (PCHOLOLE_HSABCtNo4)
   9.4162e-05 prot_O95477 [extracellular] + pmet_PCHOLOLE_HSABCt [cytosol] -> ADP [cytosol] + H+ [cytosol] + Pi [cytosol] + 1-Oleoylglycerophosphocholine (Delta 9) [extracellular]
   Genes: ABCA1

5008. Transport of 1-Oleoylglycerophosphocholine (Delta 9) (No5) (PCHOLOLE_HSABCtNo5)
   2.1786e-06 prot_O60312 [extracellular] + pmet_PCHOLOLE_HSABCt [cytosol] -> ADP [cytosol] + H+ [cytosol] + Pi [cytosol] + 1-Oleoylglycerophosphocholine (Delta 9) [extracellular]
   Genes: ATP10A

5009. Transport of 1-Palmitoylglycerophosphocholine, Vescicular (PEPALM_HSt1e), EC 3.6.3.44, 3.6.3.1
   1-Palmitoylglycerophosphocholine [extracellular] -> 1-Palmitoylglycerophosphocholine [cytosol]

5010. Transport of 1-Palmitoylglycerophosphocholine (arm) (arm_PEPALM_HSASBCt)
   ATP + H2O + 1-Palmitoylglycerophosphocholine -> pmet_PEPALM_HSASBCt  (cytosol)
   Genes: ABCB4 or ATP8B1 or ATP8B2 or ABCA1 or ATP10A

5011. Transport of 1-Palmitoylglycerophosphocholine (No1) (PEPALM_HSASBCtNo1)
   9.4162e-05 prot_P21439 [extracellular] + pmet_PEPALM_HSASBCt [cytosol] -> ADP [cytosol] + H+ [cytosol] + Pi [cytosol] + 1-Palmitoylglycerophosphocholine [extracellular]
   Genes: ABCB4

5012. Transport of 1-Palmitoylglycerophosphocholine (No2) (PEPALM_HSASBCtNo2)
   2.1786e-06 prot_O43520 [extracellular] + pmet_PEPALM_HSASBCt [cytosol] -> ADP [cytosol] + H+ [cytosol] + Pi [cytosol] + 1-Palmitoylglycerophosphocholine [extracellular]
   Genes: ATP8B1

5013. Transport of 1-Palmitoylglycerophosphocholine (No3) (PEPALM_HSASBCtNo3)
   2.1786e-06 prot_P98198 [extracellular] + pmet_PEPALM_HSASBCt [cytosol] -> ADP [cytosol] + H+ [cytosol] + Pi [cytosol] + 1-Palmitoylglycerophosphocholine [extracellular]
   Genes: ATP8B2

5014. Transport of 1-Palmitoylglycerophosphocholine (No4) (PEPALM_HSASBCtNo4)
   9.4162e-05 prot_O95477 [extracellular] + pmet_PEPALM_HSASBCt [cytosol] -> ADP [cytosol] + H+ [cytosol] + Pi [cytosol] + 1-Palmitoylglycerophosphocholine [extracellular]
   Genes: ABCA1

5015. Transport of 1-Palmitoylglycerophosphocholine (No5) (PEPALM_HSASBCtNo5)
   2.1786e-06 prot_O60312 [extracellular] + pmet_PEPALM_HSASBCt [cytosol] -> ADP [cytosol] + H+ [cytosol] + Pi [cytosol] + 1-Palmitoylglycerophosphocholine [extracellular]
   Genes: ATP10A

5016. Transport of 1-Palmitoleoylglycerophosphocholine (Delta 9), Vescicular (PCHOLPALME-HSt1e), EC 3.6.3.44, 3.6.3.1
   1-Palmitoleoylglycerophosphocholine (Delta 9) [extracellular] -> 1-Palmitoleoylglycerophosphocholine (Delta 9) [cytosol]

5017. Transport of 1-Palmitoleoylglycerophosphocholine (Delta 9) (arm) (arm_PCHOLPALME-HSABCt)
   ATP + H2O + 1-Palmitoleoylglycerophosphocholine (Delta 9) -> pmet_PCHOLPALME-HSABCt  (cytosol)
   Genes: ABCB4 or ATP8B1 or ATP8B2 or ABCA1 or ATP10A

5018. Transport of 1-Palmitoleoylglycerophosphocholine (Delta 9) (No1) (PCHOLPALME-HSABCtNo1)
   9.4162e-05 prot_P21439 [extracellular] + pmet_PCHOLPALME-HSABCt [cytosol] -> ADP [cytosol] + H+ [cytosol] + Pi [cytosol] + 1-Palmitoleoylglycerophosphocholine (Delta 9) [extracellular]
   Genes: ABCB4

5019. Transport of 1-Palmitoleoylglycerophosphocholine (Delta 9) (No2) (PCHOLPALME-HSABCtNo2)
   2.1786e-06 prot_O43520 [extracellular] + pmet_PCHOLPALME-HSABCt [cytosol] -> ADP [cytosol] + H+ [cytosol] + Pi [cytosol] + 1-Palmitoleoylglycerophosphocholine (Delta 9) [extracellular]
   Genes: ATP8B1

5020. Transport of 1-Palmitoleoylglycerophosphocholine (Delta 9) (No3) (PCHOLPALME-HSABCtNo3)
   2.1786e-06 prot_P98198 [extracellular] + pmet_PCHOLPALME-HSABCt [cytosol] -> ADP [cytosol] + H+ [cytosol] + Pi [cytosol] + 1-Palmitoleoylglycerophosphocholine (Delta 9) [extracellular]
   Genes: ATP8B2

5021. Transport of 1-Palmitoleoylglycerophosphocholine (Delta 9) (No4) (PCHOLPALME-HSABCtNo4)
   9.4162e-05 prot_O95477 [extracellular] + pmet_PCHOLPALME-HSABCt [cytosol] -> ADP [cytosol] + H+ [cytosol] + Pi [cytosol] + 1-Palmitoleoylglycerophosphocholine (Delta 9) [extracellular]
   Genes: ABCA1

5022. Transport of 1-Palmitoleoylglycerophosphocholine (Delta 9) (No5) (PCHOLPALME-HSABCtNo5)
   2.1786e-06 prot_O60312 [extracellular] + pmet_PCHOLPALME-HSABCt [cytosol] -> ADP [cytosol] + H+ [cytosol] + Pi [cytosol] + 1-Palmitoleoylglycerophosphocholine (Delta 9) [extracellular]
   Genes: ATP10A

5023. Transport of 1-Stearoylglycerophosphocholine, Vescicular (PCHOLSTE_HSt1e), EC 3.6.3.44, 3.6.3.1
   1-Stearoylglycerophosphocholine [extracellular] -> 1-Stearoylglycerophosphocholine [cytosol]

5024. Transport of 1-Stearoylglycerophosphocholine (arm) (arm_PCHOLSTE_HSABCt)
   ATP + H2O + 1-Stearoylglycerophosphocholine -> pmet_PCHOLSTE_HSABCt  (cytosol)
   Genes: ABCB4 or ATP8B1 or ATP8B2 or ABCA1 or ATP10A

5025. Transport of 1-Stearoylglycerophosphocholine (No1) (PCHOLSTE_HSABCtNo1)
   9.4162e-05 prot_P21439 [extracellular] + pmet_PCHOLSTE_HSABCt [cytosol] -> ADP [cytosol] + H+ [cytosol] + Pi [cytosol] + 1-Stearoylglycerophosphocholine [extracellular]
   Genes: ABCB4

5026. Transport of 1-Stearoylglycerophosphocholine (No2) (PCHOLSTE_HSABCtNo2)
   2.1786e-06 prot_O43520 [extracellular] + pmet_PCHOLSTE_HSABCt [cytosol] -> ADP [cytosol] + H+ [cytosol] + Pi [cytosol] + 1-Stearoylglycerophosphocholine [extracellular]
   Genes: ATP8B1

5027. Transport of 1-Stearoylglycerophosphocholine (No3) (PCHOLSTE_HSABCtNo3)
   2.1786e-06 prot_P98198 [extracellular] + pmet_PCHOLSTE_HSABCt [cytosol] -> ADP [cytosol] + H+ [cytosol] + Pi [cytosol] + 1-Stearoylglycerophosphocholine [extracellular]
   Genes: ATP8B2

5028. Transport of 1-Stearoylglycerophosphocholine (No4) (PCHOLSTE_HSABCtNo4)
   9.4162e-05 prot_O95477 [extracellular] + pmet_PCHOLSTE_HSABCt [cytosol] -> ADP [cytosol] + H+ [cytosol] + Pi [cytosol] + 1-Stearoylglycerophosphocholine [extracellular]
   Genes: ABCA1

5029. Transport of 1-Stearoylglycerophosphocholine (No5) (PCHOLSTE_HSABCtNo5)
   2.1786e-06 prot_O60312 [extracellular] + pmet_PCHOLSTE_HSABCt [cytosol] -> ADP [cytosol] + H+ [cytosol] + Pi [cytosol] + 1-Stearoylglycerophosphocholine [extracellular]
   Genes: ATP10A

5030. Transport of 1-Didecanoylglycerophosphoethanolamine (C12:0 Pe), Vescicular (PE12_HSt1e), EC 3.6.3.44, 3.6.3.1
   1-Didecanoylglycerophosphoethanolamine (C12:0 Pe) [extracellular] -> 1-Didecanoylglycerophosphoethanolamine (C12:0 Pe) [cytosol]

5031. Transport of 1-Didecanoylglycerophosphoethanolamine (C12:0 Pe) (arm) (arm_PE12_HSABCt)
   ATP + H2O + 1-Didecanoylglycerophosphoethanolamine (C12:0 Pe) -> pmet_PE12_HSABCt  (cytosol)
   Genes: ATP11A or ATP11C

5032. Transport of 1-Didecanoylglycerophosphoethanolamine (C12:0 Pe) (No1) (PE12_HSABCtNo1)
   pmet_PE12_HSABCt [cytosol] + 2.1786e-06 prot_P98196 [extracellular] -> ADP [cytosol] + H+ [cytosol] + Pi [cytosol] + 1-Didecanoylglycerophosphoethanolamine (C12:0 Pe) [extracellular]
   Genes: ATP11A

5033. Transport of 1-Didecanoylglycerophosphoethanolamine (C12:0 Pe) (No2) (PE12_HSABCtNo2)
   pmet_PE12_HSABCt [cytosol] + 2.1786e-06 prot_Q8NB49 [extracellular] -> ADP [cytosol] + H+ [cytosol] + Pi [cytosol] + 1-Didecanoylglycerophosphoethanolamine (C12:0 Pe) [extracellular]
   Genes: ATP11C

5034. Transport of 1-Tridecanoylglycerophosphoethanolamine (C13:0 Pe), Vescicular (Pe13_HSt1e), EC 3.6.3.44, 3.6.3.1
   1-Tridecanoylglycerophosphoethanolamine (C13:0 Pe) [extracellular] -> 1-Tridecanoylglycerophosphoethanolamine (C13:0 Pe) [cytosol]

5035. Transport of 1-Tridecanoylglycerophosphoethanolamine (C13:0 Pe) (arm) (arm_Pe13_HSABCt)
   ATP + H2O + 1-Tridecanoylglycerophosphoethanolamine (C13:0 Pe) -> pmet_Pe13_HSABCt  (cytosol)
   Genes: ATP11A or ATP11C

5036. Transport of 1-Tridecanoylglycerophosphoethanolamine (C13:0 Pe) (No1) (Pe13_HSABCtNo1)
   2.1786e-06 prot_P98196 [extracellular] + pmet_Pe13_HSABCt [cytosol] -> ADP [cytosol] + H+ [cytosol] + Pi [cytosol] + 1-Tridecanoylglycerophosphoethanolamine (C13:0 Pe) [extracellular]
   Genes: ATP11A

5037. Transport of 1-Tridecanoylglycerophosphoethanolamine (C13:0 Pe) (No2) (Pe13_HSABCtNo2)
   2.1786e-06 prot_Q8NB49 [extracellular] + pmet_Pe13_HSABCt [cytosol] -> ADP [cytosol] + H+ [cytosol] + Pi [cytosol] + 1-Tridecanoylglycerophosphoethanolamine (C13:0 Pe) [extracellular]
   Genes: ATP11C

5038. Transport of 1-Myristoylglycerophosphoethanolamine (C14:0 Pe), Vescicular (PE14_HSt1e), EC 3.6.3.44, 3.6.3.1
   1-Myristoylglycerophosphoethanolamine (C14:0 Pe) [extracellular] -> 1-Myristoylglycerophosphoethanolamine (C14:0 Pe) [cytosol]

5039. Transport of 1-Myristoylglycerophosphoethanolamine (C14:0 Pe) (arm) (arm_PE14_HSABCt)
   ATP + H2O + 1-Myristoylglycerophosphoethanolamine (C14:0 Pe) -> pmet_PE14_HSABCt  (cytosol)
   Genes: ATP11A or ATP11C

5040. Transport of 1-Myristoylglycerophosphoethanolamine (C14:0 Pe) (No1) (PE14_HSABCtNo1)
   2.1786e-06 prot_P98196 [extracellular] + pmet_PE14_HSABCt [cytosol] -> ADP [cytosol] + H+ [cytosol] + Pi [cytosol] + 1-Myristoylglycerophosphoethanolamine (C14:0 Pe) [extracellular]
   Genes: ATP11A

5041. Transport of 1-Myristoylglycerophosphoethanolamine (C14:0 Pe) (No2) (PE14_HSABCtNo2)
   2.1786e-06 prot_Q8NB49 [extracellular] + pmet_PE14_HSABCt [cytosol] -> ADP [cytosol] + H+ [cytosol] + Pi [cytosol] + 1-Myristoylglycerophosphoethanolamine (C14:0 Pe) [extracellular]
   Genes: ATP11C

5042. Transport of 1-Pentadecanoylglycerophosphoethanolamine (C15:0 Pe), Vescicular (PE15_HSt1e), EC 3.6.3.44, 3.6.3.1
   1-Pentadecanoylglycerophosphoethanolamine (C15:0 Pe) [extracellular] -> 1-Pentadecanoylglycerophosphoethanolamine (C15:0 Pe) [cytosol]

5043. Transport of 1-Pentadecanoylglycerophosphoethanolamine (C15:0 Pe) (arm) (arm_PE15_HSABCt)
   ATP + H2O + 1-Pentadecanoylglycerophosphoethanolamine (C15:0 Pe) -> pmet_PE15_HSABCt  (cytosol)
   Genes: ATP11A or ATP11C

5044. Transport of 1-Pentadecanoylglycerophosphoethanolamine (C15:0 Pe) (No1) (PE15_HSABCtNo1)
   2.1786e-06 prot_P98196 [extracellular] + pmet_PE15_HSABCt [cytosol] -> ADP [cytosol] + H+ [cytosol] + Pi [cytosol] + 1-Pentadecanoylglycerophosphoethanolamine (C15:0 Pe) [extracellular]
   Genes: ATP11A

5045. Transport of 1-Pentadecanoylglycerophosphoethanolamine (C15:0 Pe) (No2) (PE15_HSABCtNo2)
   2.1786e-06 prot_Q8NB49 [extracellular] + pmet_PE15_HSABCt [cytosol] -> ADP [cytosol] + H+ [cytosol] + Pi [cytosol] + 1-Pentadecanoylglycerophosphoethanolamine (C15:0 Pe) [extracellular]
   Genes: ATP11C

5046. Transport of 1-Hexadecenoylglycerophosphoethanolamine (C16:1 Pe, Delta 9), Vescicular (PE161_HSt1e), EC 3.6.3.44, 3.6.3.1
   1-Hexadecenoylglycerophosphoethanolamine (C16:1 Pe, Delta 9) [extracellular] -> 1-Hexadecenoylglycerophosphoethanolamine (C16:1 Pe, Delta 9) [cytosol]

5047. Transport of 1-Hexadecenoylglycerophosphoethanolamine (C16:1 Pe, Delta 9) (arm) (arm_PE161_HSABCt)
   ATP + H2O + 1-Hexadecenoylglycerophosphoethanolamine (C16:1 Pe, Delta 9) -> pmet_PE161_HSABCt  (cytosol)
   Genes: ATP11A or ATP11C

5048. Transport of 1-Hexadecenoylglycerophosphoethanolamine (C16:1 Pe, Delta 9) (No1) (PE161_HSABCtNo1)
   2.1786e-06 prot_P98196 [extracellular] + pmet_PE161_HSABCt [cytosol] -> ADP [cytosol] + H+ [cytosol] + Pi [cytosol] + 1-Hexadecenoylglycerophosphoethanolamine (C16:1 Pe, Delta 9) [extracellular]
   Genes: ATP11A

5049. Transport of 1-Hexadecenoylglycerophosphoethanolamine (C16:1 Pe, Delta 9) (No2) (PE161_HSABCtNo2)
   2.1786e-06 prot_Q8NB49 [extracellular] + pmet_PE161_HSABCt [cytosol] -> ADP [cytosol] + H+ [cytosol] + Pi [cytosol] + 1-Hexadecenoylglycerophosphoethanolamine (C16:1 Pe, Delta 9) [extracellular]
   Genes: ATP11C

5050. Transport of 1-Heptadecanoylglycerophosphoethanolamine (C17:0 Pe), Vescicular (PE17_HSt1e), EC 3.6.3.44, 3.6.3.1
   1-Heptadecanoylglycerophosphoethanolamine (C17:0 Pe) [extracellular] -> 1-Heptadecanoylglycerophosphoethanolamine (C17:0 Pe) [cytosol]

5051. Transport of 1-Heptadecanoylglycerophosphoethanolamine (C17:0 Pe) (arm) (arm_PE17_HSABCt)
   ATP + H2O + 1-Heptadecanoylglycerophosphoethanolamine (C17:0 Pe) -> pmet_PE17_HSABCt  (cytosol)
   Genes: ATP11A or ATP11C

5052. Transport of 1-Heptadecanoylglycerophosphoethanolamine (C17:0 Pe) (No1) (PE17_HSABCtNo1)
   2.1786e-06 prot_P98196 [extracellular] + pmet_PE17_HSABCt [cytosol] -> ADP [cytosol] + H+ [cytosol] + Pi [cytosol] + 1-Heptadecanoylglycerophosphoethanolamine (C17:0 Pe) [extracellular]
   Genes: ATP11A

5053. Transport of 1-Heptadecanoylglycerophosphoethanolamine (C17:0 Pe) (No2) (PE17_HSABCtNo2)
   2.1786e-06 prot_Q8NB49 [extracellular] + pmet_PE17_HSABCt [cytosol] -> ADP [cytosol] + H+ [cytosol] + Pi [cytosol] + 1-Heptadecanoylglycerophosphoethanolamine (C17:0 Pe) [extracellular]
   Genes: ATP11C

5054. 1-Eicosatrienoylglycerophosphoethanolamine (Delta 11, 14, 17), Lpe (20:3), Vescicular (PE203_HSt1e), EC 3.6.3.44, 3.6.3.1
   1-Eicosatrienoylglycerophosphoethanolamine (Delta 11, 14, 17), Lpe (20:3) [extracellular] -> 1-Eicosatrienoylglycerophosphoethanolamine (Delta 11, 14, 17), Lpe (20:3) [cytosol]

5055. 1-Eicosatrienoylglycerophosphoethanolamine (Delta 11, 14, 17), Lpe (20:3) (arm) (arm_PE203_HSABCt)
   ATP + H2O + 1-Eicosatrienoylglycerophosphoethanolamine (Delta 11, 14, 17), Lpe (20:3) -> pmet_PE203_HSABCt  (cytosol)
   Genes: ATP11A or ATP11C

5056. 1-Eicosatrienoylglycerophosphoethanolamine (Delta 11, 14, 17), Lpe (20:3) (No1) (PE203_HSABCtNo1)
   2.1786e-06 prot_P98196 [extracellular] + pmet_PE203_HSABCt [cytosol] -> ADP [cytosol] + H+ [cytosol] + Pi [cytosol] + 1-Eicosatrienoylglycerophosphoethanolamine (Delta 11, 14, 17), Lpe (20:3) [extracellular]
   Genes: ATP11A

5057. 1-Eicosatrienoylglycerophosphoethanolamine (Delta 11, 14, 17), Lpe (20:3) (No2) (PE203_HSABCtNo2)
   2.1786e-06 prot_Q8NB49 [extracellular] + pmet_PE203_HSABCt [cytosol] -> ADP [cytosol] + H+ [cytosol] + Pi [cytosol] + 1-Eicosatrienoylglycerophosphoethanolamine (Delta 11, 14, 17), Lpe (20:3) [extracellular]
   Genes: ATP11C

5058. Transport of 1-Docosahexenoylglyceroethanolamine (Delta 4, 7, 10, 13, 16, 19), Lpe (22:6), Vescicular (PE226_HSt1e), EC 3.6.3.44, 3.6.3.1
   1-Docosahexenoylglyceroethanolamine (Delta 4, 7, 10, 13, 16, 19), Lpe (22:6) [extracellular] -> 1-Docosahexenoylglyceroethanolamine (Delta 4, 7, 10, 13, 16, 19), Lpe (22:6) [cytosol]

5059. Transport of 1-Docosahexenoylglyceroethanolamine (Delta 4, 7, 10, 13, 16, 19), Lpe (22:6) (arm) (arm_PE226_HSABCt)
   ATP + H2O + 1-Docosahexenoylglyceroethanolamine (Delta 4, 7, 10, 13, 16, 19), Lpe (22:6) -> pmet_PE226_HSABCt  (cytosol)
   Genes: ATP11A or ATP11C

5060. Transport of 1-Docosahexenoylglyceroethanolamine (Delta 4, 7, 10, 13, 16, 19), Lpe (22:6) (No1) (PE226_HSABCtNo1)
   2.1786e-06 prot_P98196 [extracellular] + pmet_PE226_HSABCt [cytosol] -> ADP [cytosol] + H+ [cytosol] + Pi [cytosol] + 1-Docosahexenoylglyceroethanolamine (Delta 4, 7, 10, 13, 16, 19), Lpe (22:6) [extracellular]
   Genes: ATP11A

5061. Transport of 1-Docosahexenoylglyceroethanolamine (Delta 4, 7, 10, 13, 16, 19), Lpe (22:6) (No2) (PE226_HSABCtNo2)
   2.1786e-06 prot_Q8NB49 [extracellular] + pmet_PE226_HSABCt [cytosol] -> ADP [cytosol] + H+ [cytosol] + Pi [cytosol] + 1-Docosahexenoylglyceroethanolamine (Delta 4, 7, 10, 13, 16, 19), Lpe (22:6) [extracellular]
   Genes: ATP11C

5062. Transport of 2-Linoleoylglycerophosphoethanolamine, Vescicular (PE2LINL_HSt1e), EC 3.6.3.44, 3.6.3.1
   2-Linoleoylglycerophosphoethanolamine [extracellular] -> 2-Linoleoylglycerophosphoethanolamine [cytosol]

5063. Transport of 2-Linoleoylglycerophosphoethanolamine (arm) (arm_PE2LINL_HSABCt)
   ATP + H2O + 2-Linoleoylglycerophosphoethanolamine -> pmet_PE2LINL_HSABCt  (cytosol)
   Genes: ATP11A or ATP11C

5064. Transport of 2-Linoleoylglycerophosphoethanolamine (No1) (PE2LINL_HSABCtNo1)
   2.1786e-06 prot_P98196 [extracellular] + pmet_PE2LINL_HSABCt [cytosol] -> ADP [cytosol] + H+ [cytosol] + Pi [cytosol] + 2-Linoleoylglycerophosphoethanolamine [extracellular]
   Genes: ATP11A

5065. Transport of 2-Linoleoylglycerophosphoethanolamine (No2) (PE2LINL_HSABCtNo2)
   2.1786e-06 prot_Q8NB49 [extracellular] + pmet_PE2LINL_HSABCt [cytosol] -> ADP [cytosol] + H+ [cytosol] + Pi [cytosol] + 2-Linoleoylglycerophosphoethanolamine [extracellular]
   Genes: ATP11C

5066. Transport of 1-Arachidonoyl-Sn-Glycero-3-Phosphoethanolamine, Vescicular (PEAR_HSt1e), EC 3.6.3.44, 3.6.3.1
   1-Arachidonoyl-Sn-Glycero-3-Phosphoethanolamine [extracellular] -> 1-Arachidonoyl-Sn-Glycero-3-Phosphoethanolamine [cytosol]

5067. Transport of 1-Arachidonoyl-Sn-Glycero-3-Phosphoethanolamine (arm) (arm_PEAR_HSABCt)
   ATP + H2O + 1-Arachidonoyl-Sn-Glycero-3-Phosphoethanolamine -> pmet_PEAR_HSABCt  (cytosol)
   Genes: ATP11A or ATP11C